AGORA2 Streptococcus agalactiae GB00893: NAD metabolism
Organism: Streptococcus agalactiae GB00893
14 reactions and 16 genes.

reaction | equation | compartment | EC | gene rule | PMID
NAD Kinase | ATP + NAD+ => ADP + H+ + NADP+ | cytosol | 2.7.1.23 | SAG0348_RS111625 | -
NAD kinase (dTTP) | dTTP + NAD+ => dTDP + H+ + NADP+ | cytosol | 2.7.1.23 | SAG0348_RS111625 | -
nicotinamide-nucleotide adenylyltransferase | ATP + H+ + NMN => NAD+ + Diphosphate | cytosol | 2.7.7.1, 2.7.7.18 | SAG0348_RS113645 | -
NMN phosphatase | ADP + H+ + NMN => ATP + N-Ribosylnicotinamide | cytosol | 3.1.3.2 | SAG0348_RS112040 | -
Purine-Nucleoside Phosphorylase | phosphate + N-Ribosylnicotinamide <=> H+ + Nicotinamide + alpha-D-Ribose 1-phosphate | cytosol | 2.4.2.-, 2.4.2.1 | (SAG0348_RS111195 or SAG0348_RS111185) or SAG0348_RS111185 or (WP_000173383.1 or WP_000022114.1) | -
nicotinamidase | H2O + Nicotinamide => Nicotinate + Ammonium | cytosol | 3.5.1.19 | SAG0348_RS113585 | -
NAPRTase | H+ + Nicotinate + 5-Phospho-alpha-D-ribose 1-diphosphate => Nicotinate D-ribonucleotide + Diphosphate | cytosol | 2.4.2.11 | QOR44_RS01680 or SAG0348_RS118540 | -
Nicotinate-Nucleotide Adenylyltransferase | ATP + H+ + Nicotinate D-ribonucleotide => Deamino-NAD+ + Diphosphate | cytosol | 2.7.7.1, 2.7.7.18 | 1154939.3.1528_4.peg | -
NAD synthase (nh3) | ATP + Deamino-NAD+ + Ammonium => AMP + H+ + NAD+ + Diphosphate | cytosol | 6.3.1.5, 6.3.5.1 | 1154939.3.515.peg | -
NAD Synthase (Glutamine-Hydrolysing) | ATP + Deamino-NAD+ + L-glutamine + H2O => AMP + L-glutamate + H+ + NAD+ + Diphosphate | cytosol | 6.3.5.1 | WP_001042263.1 | -
Nicotinate-nucleotide dimethylbenzimidazole phosphoribosyltransferase | 5,6-Dimethylbenzimidazole + Nicotinate D-ribonucleotide => N1-(5-Phospho-alpha-D-ribosyl)-5,6-dimethylbenzimidazole + H+ + Nicotinate | cytosol | 2.4.2.21 | - | -
nucleotide phosphatase | H+ + Nicotinate + alpha-D-Ribose 1-phosphate <=> Nicotinate D-ribonucleoside + phosphate | cytosol | 2.4.2.1 | (SAG0348_RS111195 or SAG0348_RS111185) or (WP_000022114.1 or WP_000173383.1) | -
Nicotinate D-Ribonucleotide Phosphohydrolase | H2O + Nicotinate D-ribonucleotide => Nicotinate D-ribonucleoside + phosphate | cytosol | 3.1.3.-, 3.1.3.5 | SAG0348_RS118250 | -
NADH peroxidase | Hydrogen peroxide + H+ + NADH => 2 H2O + NAD+ | cytosol | - | (SAG0348_RS118445 or SAG0348_RS116995) or (SAG0348_RS116995 or SAG0348_RS118445) | -